iCN718 strain model 470.3349: Butanoate metabolism
Organism: Acinetobacter baumannii strain 470.3349
15 reactions and 39 genes.

1. Butanol synthase, EC 1.1.1, 1.1.1.-
   Butanal C4H8O + H+ + NADH ⇌ 1-Butanol + NAD+  (cytosol)
   Genes: ABAYE0043 or ABAYE0109 or ABAYE0479 or ABAYE2589 or ABAYE2607 or ABAYE2613 or ABAYE2845 or ABAYE3187 or ABAYE3378

2. Aminobutyraldehyde dehydrogenase, EC 1.2.1.-, 1.2.1.19, 1.2.1.3
   4-Aminobutanal + H2O + NAD+ → 4-Aminobutanoate + 2 H+ + NADH  (cytosol)
   Genes: ABAYE1028 or ABAYE1460 or ABAYE2333 or ABAYE2837

3. 4-aminobutyrate transaminase, EC 2.6.1.19
   4-Aminobutanoate + 2-Oxoglutarate ⇌ L-Glutamate + Succinic semialdehyde  (cytosol)
   Genes: ABAYE0209

4. Succinate-semialdehyde dehydrogenase (NAD), EC 1.2.1.16, 1.2.1.24
   H2O + NAD+ + Succinic semialdehyde → 2 H+ + NADH + Succinate  (cytosol)
   Genes: gabD [ABAYE0210] or gabD [ABAYE2329] or gabD [ABAYE2958]

5. 3-oxoacid CoA-transferase (Succinyl-CoA: acetoacetate), EC 2.8.3.5
   Acetoacetate + Succinyl-CoA ⇌ Acetoacetyl-CoA + Succinate  (cytosol)
   Genes: ABAYE1913 and ABAYE1914

6. 3-hydroxyacyl-CoA dehydrogenase (acetoacetyl-CoA), EC 1.1.1.35
   Acetoacetyl-CoA + H+ + NADH ⇌ (S)-3-Hydroxybutanoyl-CoA + NAD+  (cytosol)
   Genes: ABAYE1411 or ABAYE2460 or ABAYE3470

7. 3-Hydroxybutanoyl-CoA:NADP+ oxidoreductase, EC 1.1.1.157, 1.1.1.35
   Acetoacetyl-CoA + H+ + NADPH ⇌ (S)-3-Hydroxybutanoyl-CoA + NADP+  (cytosol)
   Genes: ABAYE2306 or ABAYE2368

8. 3 hydroxyacyl CoA dehydratase  3 hydroxybutanoyl CoA
   (S)-3-Hydroxybutanoyl-CoA ⇌ (R)-3-Hydroxybutyryl-CoA  (cytosol)
   Genes: ABAYE0628 or ABAYE3470

9. Succinate-semialdehyde dehydrogenase (NADP), EC 1.2.1.16, 1.2.1.79
   H2O + NADP+ + Succinic semialdehyde → 2 H+ + NADPH + Succinate  (cytosol)
   Genes: gabD [ABAYE0210] or gabD [ABAYE2329] or gabD [ABAYE2958]

10. 3-HYDROXYBUTYRATE-DEHYDROGENASE-RXN, EC 1.1.1.30
   (R)-3-Hydroxybutanoate + NAD+ ⇌ Acetoacetate + H+ + NADH  (cytosol)
   Genes: ABAYE1909

11. R R  butanediol dehydrogenase, EC 1.1.1.4
   R R 2 3 Butanediol C4H10O2 + NAD+ ⇌ R Acetoin C4H8O2 + H+ + NADH  (cytosol)
   Genes: ABAYE1943

12. Acetoin dehydrogenase, EC 1.1.1.303
   R Acetoin C4H8O2 + NAD+ → Diacetyl C4H6O2 + H+ + NADH  (cytosol)
   Genes: ABAYE1944

13. Acetoin dehydrogenase
   R Acetoin C4H8O2 + NADP+ → Diacetyl C4H6O2 + H+ + NADPH  (cytosol)
   Genes: ABAYE1944

14. Malate decarboxylating oxidoreductase (decarboxylating), EC 1.1.1.83
   D-Malate + NAD+ → CO2 + NADH + Pyruvate  (cytosol)
   Genes: ABAYE2964

15. HMGL_2
   Hydroxymethylglutaryl CoA C27H39N7O20P3S → Acetoacetate + Acetyl-CoA + H+  (cytosol)
   Genes: ABAYE0482 or ABAYE0915 or ABAYE2065 or ABAYE2290 or ABAYE2304 or ABAYE2311 or ABAYE2369 or ABAYE2370 or ABAYE2852 or ABAYE3186 or ABAYE3470 or ABAYE3763 or ABAYE3764